A KEGG organism pathway
Organism: Polynucleobacter arcticus (Prokaryotes > Bacteria > Betaproteobacteria > Polynucleobacter)
Projected from a reference pathway through KEGG orthologs, so not all of it need apply to this organism.

[Reaction sequence 1]
1. Pyruvate => (S)-2-Acetolactate. (S)-2-Acetolactate + CO2 <=> 2 Pyruvate (R00226, EC 2.2.1.6). Catalysed by acetolactate synthase I/II/III large subunit: DN92_04520; acetolactate synthase I/III small subunit: DN92_04525.
2. (S)-2-Acetolactate <=> 3-Hydroxy-3-methyl-2-oxobutanoic acid (R05071, EC 1.1.1.86). Catalysed by ketol-acid reductoisomerase: DN92_04530.
3. 3-Hydroxy-3-methyl-2-oxobutanoic acid => (R)-2,3-Dihydroxy-3-methylbutanoate. (R)-2,3-Dihydroxy-3-methylbutanoate + NADP+ <=> 3-Hydroxy-3-methyl-2-oxobutanoic acid + NADPH + H+ (R04440, EC 1.1.1.86). Catalysed by ketol-acid reductoisomerase: DN92_04530.
- Alternative to steps 2-3: (S)-2-Acetolactate => (R)-2,3-Dihydroxy-3-methylbutanoate. (R)-2,3-Dihydroxy-3-methylbutanoate + NADP+ <=> (S)-2-Acetolactate + NADPH + H+ (R04439, EC 1.1.1.86). Catalysed by ketol-acid reductoisomerase: DN92_04530.
4. (R)-2,3-Dihydroxy-3-methylbutanoate => 3-Methyl-2-oxobutanoic acid. (R)-2,3-Dihydroxy-3-methylbutanoate <=> 3-Methyl-2-oxobutanoic acid + H2O (R04441, EC 4.2.1.9). Catalysed by dihydroxy-acid dehydratase: ilvD (DN92_02380).
5. 3-Methyl-2-oxobutanoic acid <=> L-Valine. L-Valine + 2-Oxoglutarate <=> 3-Methyl-2-oxobutanoic acid + L-Glutamate (R01214, EC 2.6.1.42). Catalysed by branched-chain amino acid aminotransferase: DN92_09335.
6. New starting compound: 2-Oxobutanoate => (S)-2-Aceto-2-hydroxybutanoate. Pyruvate + 2-Oxobutanoate <=> (S)-2-Aceto-2-hydroxybutanoate + CO2 (R08648, EC 2.2.1.6). Catalysed by acetolactate synthase I/II/III large subunit: DN92_04520; acetolactate synthase I/III small subunit: DN92_04525.
7. (S)-2-Aceto-2-hydroxybutanoate <=> (R)-3-Hydroxy-3-methyl-2-oxopentanoate (R05069, EC 1.1.1.86). Catalysed by ketol-acid reductoisomerase: DN92_04530.
8. (R)-3-Hydroxy-3-methyl-2-oxopentanoate => (R)-2,3-Dihydroxy-3-methylpentanoate. (R)-2,3-Dihydroxy-3-methylpentanoate + NADP+ <=> (R)-3-Hydroxy-3-methyl-2-oxopentanoate + NADPH + H+ (R05068, EC 1.1.1.86). Catalysed by ketol-acid reductoisomerase: DN92_04530.
9. (R)-2,3-Dihydroxy-3-methylpentanoate => (S)-3-Methyl-2-oxopentanoic acid. (R)-2,3-Dihydroxy-3-methylpentanoate <=> (S)-3-Methyl-2-oxopentanoic acid + H2O (R05070, EC 4.2.1.9). Catalysed by dihydroxy-acid dehydratase: ilvD.
10. (S)-3-Methyl-2-oxopentanoic acid <=> L-Isoleucine. L-Isoleucine + 2-Oxoglutarate <=> (S)-3-Methyl-2-oxopentanoic acid + L-Glutamate (R02199, EC 2.6.1.42). Catalysed by branched-chain amino acid aminotransferase: DN92_09335.

[Reaction sequence 2]
1. L-Aspartate => 4-Phospho-L-aspartate. ATP + L-Aspartate <=> ADP + 4-Phospho-L-aspartate (R00480, EC 2.7.2.4). Catalysed by aspartate kinase: DN92_05925.
2. 4-Phospho-L-aspartate => L-Aspartate 4-semialdehyde. L-Aspartate 4-semialdehyde + Orthophosphate + NADP+ <=> 4-Phospho-L-aspartate + NADPH + H+ (R02291, EC 1.2.1.11). Catalysed by aspartate-semialdehyde dehydrogenase: asd (DN92_05300).
3. L-Aspartate 4-semialdehyde => (2S,4S)-4-Hydroxy-2,3,4,5-tetrahydrodipicolinate. L-Aspartate 4-semialdehyde + Pyruvate <=> (2S,4S)-4-Hydroxy-2,3,4,5-tetrahydrodipicolinate + H2O (R10147, EC 4.3.3.7). Catalysed by 4-hydroxy-tetrahydrodipicolinate synthase: DN92_06000, DN92_08530.
4. (2S,4S)-4-Hydroxy-2,3,4,5-tetrahydrodipicolinate => 2,3,4,5-Tetrahydrodipicolinate. 2,3,4,5-Tetrahydrodipicolinate + NAD+ + H2O <=> (2S,4S)-4-Hydroxy-2,3,4,5-tetrahydrodipicolinate + NADH + H+ (R04198, EC 1.17.1.8). Catalysed by 4-hydroxy-tetrahydrodipicolinate reductase: DN92_01180. Alternatively: 2,3,4,5-Tetrahydrodipicolinate + NADP+ + H2O <=> (2S,4S)-4-Hydroxy-2,3,4,5-tetrahydrodipicolinate + NADPH + H+ (R04199, EC 1.17.1.8). Catalysed by 4-hydroxy-tetrahydrodipicolinate reductase: DN92_01180.
5. 2,3,4,5-Tetrahydrodipicolinate => N-Succinyl-2-L-amino-6-oxoheptanedioate. Succinyl-CoA + 2,3,4,5-Tetrahydrodipicolinate + H2O <=> CoA + N-Succinyl-2-L-amino-6-oxoheptanedioate (R04365, EC 2.3.1.117). Catalysed by 2,3,4,5-tetrahydropyridine-2,6-dicarboxylate N-succinyltransferase: dapD (DN92_07390).
6. N-Succinyl-2-L-amino-6-oxoheptanedioate => N-Succinyl-LL-2,6-diaminoheptanedioate. N-Succinyl-LL-2,6-diaminoheptanedioate + 2-Oxoglutarate <=> N-Succinyl-2-L-amino-6-oxoheptanedioate + L-Glutamate (R04475, EC 2.6.1.17). Catalysed by acetylornithine/N-succinyldiaminopimelate aminotransferase: DN92_08940.
7. N-Succinyl-LL-2,6-diaminoheptanedioate => LL-2,6-Diaminoheptanedioate. N-Succinyl-LL-2,6-diaminoheptanedioate + H2O <=> Succinate + LL-2,6-Diaminoheptanedioate (R02734, EC 3.5.1.18). Catalysed by succinyl-diaminopimelate desuccinylase: DN92_07395.
8. LL-2,6-Diaminoheptanedioate <=> meso-2,6-Diaminoheptanedioate (R02735, EC 5.1.1.7). Catalysed by diaminopimelate epimerase: DN92_10230.
9. meso-2,6-Diaminoheptanedioate => L-Lysine. meso-2,6-Diaminoheptanedioate <=> L-Lysine + CO2 (R00451, EC 4.1.1.20). Catalysed by diaminopimelate decarboxylase: lysA (DN92_00435).

[Reaction sequence 3]
1. 5-Phospho-alpha-D-ribose 1-diphosphate => 1-(5-Phospho-D-ribosyl)-ATP. 1-(5-Phospho-D-ribosyl)-ATP + Diphosphate <=> ATP + 5-Phospho-alpha-D-ribose 1-diphosphate (R01071, EC 2.4.2.17). Catalysed by ATP phosphoribosyltransferase: DN92_00535; ATP phosphoribosyltransferase regulatory subunit: DN92_06345.
2. 1-(5-Phospho-D-ribosyl)-ATP => Phosphoribosyl-AMP. 1-(5-Phospho-D-ribosyl)-ATP + H2O <=> Phosphoribosyl-AMP + Diphosphate (R04035, EC 3.6.1.31). Catalysed by phosphoribosyl-ATP pyrophosphohydrolase: DN92_00585.
3. Phosphoribosyl-AMP => 5-(5-Phospho-D-ribosylaminoformimino)-1-(5-phosphoribosyl)-imidazole-4-carboxamide. Phosphoribosyl-AMP + H2O <=> 5-(5-Phospho-D-ribosylaminoformimino)-1-(5-phosphoribosyl)-imidazole-4-carboxamide (R04037, EC 3.5.4.19). Catalysed by phosphoribosyl-AMP cyclohydrolase: DN92_00580.
4. 5-(5-Phospho-D-ribosylaminoformimino)-1-(5-phosphoribosyl)-imidazole-4-carboxamide <=> N-(5'-Phospho-D-1'-ribulosylformimino)-5-amino-1-(5''-phospho-D-ribosyl)-4-imidazolecarboxamide (R04640, EC 5.3.1.16). Catalysed by phosphoribosylformimino-5-aminoimidazole carboxamide ribotide isomerase: DN92_00560.
5. N-(5'-Phospho-D-1'-ribulosylformimino)-5-amino-1-(5''-phospho-D-ribosyl)-4-imidazolecarboxamide => D-erythro-1-(Imidazol-4-yl)glycerol 3-phosphate. N-(5'-Phospho-D-1'-ribulosylformimino)-5-amino-1-(5''-phospho-D-ribosyl)-4-imidazolecarboxamide + L-Glutamine <=> D-erythro-1-(Imidazol-4-yl)glycerol 3-phosphate + 1-(5'-Phosphoribosyl)-5-amino-4-imidazolecarboxamide + L-Glutamate (R04558, EC 4.3.2.10). Catalysed by imidazole glycerol-phosphate synthase subunit HisF: DN92_00565; imidazole glycerol-phosphate synthase subunit HisH: DN92_00555.
6. D-erythro-1-(Imidazol-4-yl)glycerol 3-phosphate => 3-(Imidazol-4-yl)-2-oxopropyl phosphate. D-erythro-1-(Imidazol-4-yl)glycerol 3-phosphate <=> 3-(Imidazol-4-yl)-2-oxopropyl phosphate + H2O (R03457, EC 4.2.1.19). Catalysed by imidazoleglycerol-phosphate dehydratase: DN92_00550.
7. 3-(Imidazol-4-yl)-2-oxopropyl phosphate => L-Histidinol phosphate. L-Histidinol phosphate + 2-Oxoglutarate <=> 3-(Imidazol-4-yl)-2-oxopropyl phosphate + L-Glutamate (R03243, EC 2.6.1.9). Catalysed by histidinol-phosphate aminotransferase: DN92_00545, DN92_08260.
8. L-Histidinol phosphate => L-Histidinol. L-Histidinol phosphate + H2O <=> L-Histidinol + Orthophosphate (R03013, EC 3.1.3.15). Catalysed by histidinol-phosphatase: DN92_09090.
9. L-Histidinol => L-Histidinal. L-Histidinol + NAD+ <=> L-Histidinal + NADH + H+ (R03012, EC 1.1.1.23). Catalysed by histidinol dehydrogenase: hisD (DN92_00540).
10. L-Histidinal => L-Histidine. L-Histidinal + H2O + NAD+ <=> L-Histidine + NADH + H+ (R01163, EC 1.1.1.23). Catalysed by histidinol dehydrogenase: hisD.

[Reaction sequence 4]
1. Phosphoenolpyruvate + D-Erythrose 4-phosphate => 2-Dehydro-3-deoxy-D-arabino-heptonate 7-phosphate. Phosphoenolpyruvate + D-Erythrose 4-phosphate + H2O <=> 2-Dehydro-3-deoxy-D-arabino-heptonate 7-phosphate + Orthophosphate (R01826, EC 2.5.1.54). Catalysed by 3-deoxy-7-phosphoheptulonate synthase: DN92_09165.
2. 2-Dehydro-3-deoxy-D-arabino-heptonate 7-phosphate => 3-Dehydroquinate. 2-Dehydro-3-deoxy-D-arabino-heptonate 7-phosphate <=> 3-Dehydroquinate + Orthophosphate (R03083, EC 4.2.3.4). Catalysed by 3-dehydroquinate synthase: DN92_00445.
3. 3-Dehydroquinate => 3-Dehydroshikimate. 3-Dehydroquinate <=> 3-Dehydroshikimate + H2O (R03084, EC 4.2.1.10). Catalysed by 3-dehydroquinate dehydratase II: aroQ (DN92_01075).
4. 3-Dehydroshikimate => Shikimate. Shikimate + NADP+ <=> 3-Dehydroshikimate + NADPH + H+ (R02413, EC 1.1.1.25). Catalysed by shikimate dehydrogenase: DN92_01105.
5. Shikimate => Shikimate 3-phosphate. ATP + Shikimate <=> ADP + Shikimate 3-phosphate (R02412, EC 2.7.1.71). Catalysed by shikimate kinase: DN92_00450.
6. Shikimate 3-phosphate => 5-O-(1-Carboxyvinyl)-3-phosphoshikimate. Phosphoenolpyruvate + Shikimate 3-phosphate <=> Orthophosphate + 5-O-(1-Carboxyvinyl)-3-phosphoshikimate (R03460, EC 2.5.1.19). Catalysed by 3-phosphoshikimate 1-carboxyvinyltransferase: aroA (DN92_08250).
7. 5-O-(1-Carboxyvinyl)-3-phosphoshikimate => Chorismate. 5-O-(1-Carboxyvinyl)-3-phosphoshikimate <=> Chorismate + Orthophosphate (R01714, EC 4.2.3.5). Catalysed by chorismate synthase: DN92_06135.

[Reaction sequence 5]
1. Chorismate => Anthranilate. Chorismate + Ammonia <=> Anthranilate + Pyruvate + H2O (R00985, EC 4.1.3.27). Catalysed by anthranilate synthase component I: DN92_00760; anthranilate synthase component II: DN92_00755. Alternatively: Chorismate + L-Glutamine <=> Anthranilate + Pyruvate + L-Glutamate (R00986, EC 4.1.3.27). Catalysed by anthranilate synthase component I: DN92_00760; anthranilate synthase component II: DN92_00755.
2. Anthranilate => N-(5-Phospho-D-ribosyl)anthranilate. N-(5-Phospho-D-ribosyl)anthranilate + Diphosphate <=> Anthranilate + 5-Phospho-alpha-D-ribose 1-diphosphate (R01073, EC 2.4.2.18). Catalysed by anthranilate phosphoribosyltransferase: trpD (DN92_00750).
3. N-(5-Phospho-D-ribosyl)anthranilate <=> 1-(2-Carboxyphenylamino)-1-deoxy-D-ribulose 5-phosphate (R03509, EC 5.3.1.24). Catalysed by phosphoribosylanthranilate isomerase: DN92_05315.
4. 1-(2-Carboxyphenylamino)-1-deoxy-D-ribulose 5-phosphate => Indoleglycerol phosphate. 1-(2-Carboxyphenylamino)-1-deoxy-D-ribulose 5-phosphate <=> Indoleglycerol phosphate + CO2 + H2O (R03508, EC 4.1.1.48). Catalysed by indole-3-glycerol phosphate synthase: DN92_00745.
5. Indoleglycerol phosphate => L-Tryptophan. L-Serine + Indoleglycerol phosphate <=> L-Tryptophan + D-Glyceraldehyde 3-phosphate + H2O (R02722, EC 4.2.1.20). Catalysed by tryptophan synthase alpha chain: DN92_05325; tryptophan synthase beta chain: trpB (DN92_05320).

[Reaction sequence 6]
1. Glycerone phosphate <=> D-Glyceraldehyde 3-phosphate. D-Glyceraldehyde 3-phosphate <=> Glycerone phosphate (R01015, EC 5.3.1.1). Catalysed by triosephosphate isomerase (TIM): DN92_04575.
2. D-Glyceraldehyde 3-phosphate <=> 3-Phospho-D-glyceroyl phosphate. D-Glyceraldehyde 3-phosphate + Orthophosphate + NAD+ <=> 3-Phospho-D-glyceroyl phosphate + NADH + H+ (R01061, EC 1.2.1.12). Catalysed by glyceraldehyde 3-phosphate dehydrogenase (phosphorylating): gap (DN92_01160).
3. 3-Phospho-D-glyceroyl phosphate <=> 3-Phospho-D-glycerate. ATP + 3-Phospho-D-glycerate <=> ADP + 3-Phospho-D-glyceroyl phosphate (R01512, EC 2.7.2.3). Catalysed by phosphoglycerate kinase: pgk (DN92_09330).
4. 3-Phospho-D-glycerate <=> 2-Phospho-D-glycerate. 2-Phospho-D-glycerate <=> 3-Phospho-D-glycerate (R01518, EC 5.4.2.11). Catalysed by 2,3-bisphosphoglycerate-dependent phosphoglycerate mutase: DN92_09930; 2,3-bisphosphoglycerate-dependent phosphoglycerate mutase: DN92_10405.
5. 2-Phospho-D-glycerate <=> Phosphoenolpyruvate. 2-Phospho-D-glycerate <=> Phosphoenolpyruvate + H2O (R00658, EC 4.2.1.11). Catalysed by enolase 1/2/3: DN92_05570.
6. Phosphoenolpyruvate => Pyruvate. ATP + Pyruvate <=> ADP + Phosphoenolpyruvate (R00200, EC 2.7.1.40). Catalysed by pyruvate kinase: pyk (DN92_09325).

[Reaction sequence 7]
1. L-Aspartate => 4-Phospho-L-aspartate. Reaction R00480 (DN92_05925), as in step 1 of reaction sequence 2.
2. 4-Phospho-L-aspartate => L-Aspartate 4-semialdehyde. Reaction R02291 (asd), as in step 2 of reaction sequence 2.
3. L-Aspartate 4-semialdehyde => L-Homoserine. L-Homoserine + NAD+ <=> L-Aspartate 4-semialdehyde + NADH + H+ (R01773, EC 1.1.1.3). Catalysed by homoserine dehydrogenase: DN92_07815. Alternatively: L-Homoserine + NADP+ <=> L-Aspartate 4-semialdehyde + NADPH + H+ (R01775, EC 1.1.1.3). Catalysed by homoserine dehydrogenase: DN92_07815.
4. L-Homoserine => O-Phospho-L-homoserine. ATP + L-Homoserine <=> ADP + O-Phospho-L-homoserine (R01771, EC 2.7.1.39). Catalysed by homoserine kinase type II: DN92_08880.
5. O-Phospho-L-homoserine => L-Threonine. O-Phospho-L-homoserine + H2O <=> L-Threonine + Orthophosphate (R01466, EC 4.2.3.1). Catalysed by threonine synthase: DN92_07810.

[Reaction sequence 8]
1. L-Glutamate => N-Acetyl-L-glutamate. Acetyl-CoA + L-Glutamate <=> CoA + N-Acetyl-L-glutamate (R00259, EC 2.3.1.1). Catalysed by glutamate N-acetyltransferase / amino-acid N-acetyltransferase: argJ (DN92_00910); amino-acid N-acetyltransferase: DN92_06265.
2. N-Acetyl-L-glutamate => N-Acetyl-L-glutamate 5-phosphate. ATP + N-Acetyl-L-glutamate <=> ADP + N-Acetyl-L-glutamate 5-phosphate (R02649, EC 2.7.2.8). Catalysed by acetylglutamate kinase: argB (DN92_10265).
3. N-Acetyl-L-glutamate 5-phosphate => N-Acetyl-L-glutamate 5-semialdehyde. N-Acetyl-L-glutamate 5-semialdehyde + Orthophosphate + NADP+ <=> N-Acetyl-L-glutamate 5-phosphate + NADPH + H+ (R03443, EC 1.2.1.38). Catalysed by N-acetyl-gamma-glutamyl-phosphate reductase: DN92_09600.
4. N-Acetyl-L-glutamate 5-semialdehyde => N-Acetylornithine. N-Acetylornithine + 2-Oxoglutarate <=> N-Acetyl-L-glutamate 5-semialdehyde + L-Glutamate (R02283, EC 2.6.1.11). Catalysed by acetylornithine/N-succinyldiaminopimelate aminotransferase: DN92_08940.
5. N-Acetylornithine => L-Ornithine. N-Acetylornithine + L-Glutamate <=> L-Ornithine + N-Acetyl-L-glutamate (R02282, EC 2.3.1.35). Catalysed by glutamate N-acetyltransferase / amino-acid N-acetyltransferase: argJ.

[Reaction sequence 9]
1. D-Fructose 6-phosphate + D-Glyceraldehyde 3-phosphate <=> D-Erythrose 4-phosphate + D-Xylulose 5-phosphate (R01067, EC 2.2.1.1). Catalysed by transketolase: tkt (DN92_01155).
2. D-Erythrose 4-phosphate + D-Fructose 6-phosphate <=> Sedoheptulose 7-phosphate + D-Glyceraldehyde 3-phosphate. Sedoheptulose 7-phosphate + D-Glyceraldehyde 3-phosphate <=> D-Erythrose 4-phosphate + D-Fructose 6-phosphate (R08575, EC 2.2.1.2). Catalysed by transaldolase: tal (DN92_06280).
3. Sedoheptulose 7-phosphate + D-Glyceraldehyde 3-phosphate <=> D-Ribose 5-phosphate + D-Xylulose 5-phosphate (R01641, EC 2.2.1.1). Catalysed by transketolase: tkt.
4. D-Xylulose 5-phosphate <=> D-Ribulose 5-phosphate. D-Ribulose 5-phosphate <=> D-Xylulose 5-phosphate (R01529, EC 5.1.3.1). Catalysed by ribulose-phosphate 3-epimerase: DN92_00765.
5. D-Ribulose 5-phosphate <=> D-Ribose 5-phosphate. D-Ribose 5-phosphate <=> D-Ribulose 5-phosphate (R01056, EC 5.3.1.6). Catalysed by ribose 5-phosphate isomerase A: DN92_06275.

[Reaction sequence 10]
1. Chorismate <=> Prephenate (R01715, EC 5.4.99.5). Catalysed by chorismate mutase / prephenate dehydratase: DN92_08265.
2. Prephenate => Phenylpyruvate. Prephenate <=> Phenylpyruvate + H2O + CO2 (R01373, EC 4.2.1.51). Catalysed by chorismate mutase / prephenate dehydratase: DN92_08265.
3. Phenylpyruvate => L-Phenylalanine. L-Phenylalanine + 2-Oxoglutarate <=> Phenylpyruvate + L-Glutamate (R00694, EC 2.6.1.57, 2.6.1.9). Catalysed by histidinol-phosphate aminotransferase: DN92_00545, DN92_08260; aromatic-amino-acid transaminase: DN92_07665.

[Reaction sequence 11]
1. Chorismate => Prephenate. Reaction R01715 (DN92_08265), as in step 1 of reaction sequence 10.
2. Prephenate => 3-(4-Hydroxyphenyl)pyruvate. Prephenate + NAD+ <=> 3-(4-Hydroxyphenyl)pyruvate + CO2 + NADH + H+ (R01728, EC 1.3.1.12). Catalysed by prephenate dehydrogenase: DN92_08255.
3. 3-(4-Hydroxyphenyl)pyruvate => L-Tyrosine. L-Tyrosine + 2-Oxoglutarate <=> 3-(4-Hydroxyphenyl)pyruvate + L-Glutamate (R00734, EC 2.6.1.57, 2.6.1.9). Catalysed by histidinol-phosphate aminotransferase: DN92_00545, DN92_08260; aromatic-amino-acid transaminase: DN92_07665.

[Reaction sequence 12]
1. Oxaloacetate + Acetyl-CoA => Citrate. Citrate + CoA <=> Acetyl-CoA + H2O + Oxaloacetate (R00351, EC 2.3.3.1). Catalysed by citrate synthase: gltA (DN92_05275).
2. Citrate => Isocitrate. Citrate <=> cis-Aconitate + H2O (R01325, EC 4.2.1.3). Catalysed by aconitate hydratase 2 / 2-methylisocitrate dehydratase: DN92_05585. Then: Isocitrate <=> cis-Aconitate + H2O (R01900, EC 4.2.1.3). Catalysed by aconitate hydratase 2 / 2-methylisocitrate dehydratase: DN92_05585. Alternatively: Citrate <=> Isocitrate (R01324, EC 4.2.1.3). Catalysed by aconitate hydratase 2 / 2-methylisocitrate dehydratase: DN92_05585.
3. Isocitrate => 2-Oxoglutarate. Isocitrate + NADP+ <=> Oxalosuccinate + NADPH + H+ (R01899, EC 1.1.1.42). Catalysed by isocitrate dehydrogenase: DN92_03800. Then: Oxalosuccinate <=> 2-Oxoglutarate + CO2 (R00268, EC 1.1.1.42). Catalysed by isocitrate dehydrogenase: DN92_03800. Alternatively: Isocitrate + NADP+ <=> 2-Oxoglutarate + CO2 + NADPH + H+ (R00267, EC 1.1.1.42). Catalysed by isocitrate dehydrogenase: DN92_03800.

[Reaction sequence 13]
1. L-Glutamate => L-Glutamyl 5-phosphate. ATP + L-Glutamate <=> ADP + L-Glutamyl 5-phosphate (R00239, EC 2.7.2.11). Catalysed by glutamate 5-kinase: proB (DN92_01005).
2. L-Glutamyl 5-phosphate => L-Glutamate 5-semialdehyde. L-Glutamate 5-semialdehyde + Orthophosphate + NADP+ <=> L-Glutamyl 5-phosphate + NADPH + H+ (R03313, EC 1.2.1.41). Catalysed by glutamate-5-semialdehyde dehydrogenase: DN92_01200.
3. L-Glutamate 5-semialdehyde => (S)-1-Pyrroline-5-carboxylate. L-Glutamate 5-semialdehyde <=> (S)-1-Pyrroline-5-carboxylate + H2O (R03314). Non-enzymatic.
4. (S)-1-Pyrroline-5-carboxylate => L-Proline. L-Proline + NADP+ <=> (S)-1-Pyrroline-5-carboxylate + NADPH + H+ (R01251, EC 1.5.1.2). Catalysed by pyrroline-5-carboxylate reductase: DN92_09195.

[Reaction sequence 14]
1. Carbamoyl phosphate + L-Ornithine => L-Citrulline. Carbamoyl phosphate + L-Ornithine <=> Orthophosphate + L-Citrulline (R01398, EC 2.1.3.3). Catalysed by ornithine carbamoyltransferase: argF (DN92_09045).
2. L-Citrulline + L-Aspartate => N-(L-Arginino)succinate. ATP + L-Citrulline + L-Aspartate <=> AMP + Diphosphate + N-(L-Arginino)succinate (R01954, EC 6.3.4.5). Catalysed by argininosuccinate synthase: DN92_09040.
3. N-(L-Arginino)succinate => L-Arginine + Fumarate. N-(L-Arginino)succinate <=> Fumarate + L-Arginine (R01086, EC 4.3.2.1). Catalysed by argininosuccinate lyase: argH (DN92_02505).

[Reaction sequence 15 (genes listed for only part of it)]
1. L-Aspartate => 4-Phospho-L-aspartate. Reaction R00480 (DN92_05925), as in step 1 of reaction sequence 2.
2. 4-Phospho-L-aspartate => L-Aspartate 4-semialdehyde. Reaction R02291 (asd), as in step 2 of reaction sequence 2.
3. L-Aspartate 4-semialdehyde => L-Homoserine. Reaction R01773 (DN92_07815), as in step 3 of reaction sequence 7. Alternatively: Reaction R01775 (DN92_07815), as in step 3 of reaction sequence 7.
4. L-Homoserine => O-Succinyl-L-homoserine. Succinyl-CoA + L-Homoserine <=> CoA + O-Succinyl-L-homoserine (R01777, EC 2.3.1.46). Catalysed by homoserine O-acetyltransferase/O-succinyltransferase: DN92_10255.
5. O-Succinyl-L-homoserine => L-Cystathionine. Reaction R03260. No gene is listed for this step.
6. From the product of step 3: L-Homoserine => O-Phospho-L-homoserine. Reaction R01771 (DN92_08880), as in step 4 of reaction sequence 7.
7. O-Phospho-L-homoserine => L-Cystathionine. Reaction R13363. No gene is listed for this step.
8. L-Cystathionine => L-Homocysteine. Reaction R01286. No gene is listed for this step.
9. L-Homocysteine => L-Methionine. 5-Methyltetrahydrofolate + L-Homocysteine <=> Tetrahydrofolate + L-Methionine (R00946, EC 2.1.1.13). Catalysed by 5-methyltetrahydrofolate--homocysteine methyltransferase: DN92_10085, DN92_10090.

[Reaction sequence 16 (genes listed for only part of it)]
1. Pyruvate => (R)-2-Methylmalate. Reaction R07399. No gene is listed for this step.
2. (R)-2-Methylmalate => 2-Methylmaleate. (R)-2-Methylmalate <=> 2-Methylmaleate + H2O (R03896, EC 4.2.1.35). Catalysed by 3-isopropylmalate/(R)-2-methylmalate dehydratase large subunit: leuC (DN92_05280); 3-isopropylmalate/(R)-2-methylmalate dehydratase small subunit: leuD (DN92_05290).
3. 2-Methylmaleate => D-erythro-3-Methylmalate. 2-Methylmaleate + H2O <=> D-erythro-3-Methylmalate (R03898, EC 4.2.1.35). Catalysed by 3-isopropylmalate/(R)-2-methylmalate dehydratase large subunit: leuC; 3-isopropylmalate/(R)-2-methylmalate dehydratase small subunit: leuD.
4. D-erythro-3-Methylmalate => 2-Oxobutanoate. 2-Oxobutanoate + CO2 + NADH + H+ <=> D-erythro-3-Methylmalate + NAD+ (R00994, EC 1.1.1.85). Catalysed by 3-isopropylmalate dehydrogenase: leuB (DN92_05295).

[Reaction sequence 17 (genes listed for only part of it)]
1. 3-Phospho-D-glycerate <=> 3-Phosphonooxypyruvate. Reaction R01513. No gene is listed for this step.
2. 3-Phosphonooxypyruvate <=> O-Phospho-L-serine. O-Phospho-L-serine + 2-Oxoglutarate <=> 3-Phosphonooxypyruvate + L-Glutamate (R04173, EC 2.6.1.52). Catalysed by phosphoserine aminotransferase: DN92_08270.
3. O-Phospho-L-serine => L-Serine. O-Phospho-L-serine + H2O <=> L-Serine + Orthophosphate (R00582, EC 3.1.3.3). Catalysed by phosphoserine phosphatase: serB (DN92_05660).

[Further reactions]
- L-Threonine => 2-Oxobutanoate. L-Threonine <=> 2-Oxobutanoate + Ammonia (R00996, EC 4.3.1.19). Catalysed by threonine dehydratase: ilvA (DN92_09685).
- L-Methionine => S-Adenosyl-L-methionine. Orthophosphate + Diphosphate + S-Adenosyl-L-methionine <=> ATP + L-Methionine + H2O (R00177, EC 2.5.1.6). Catalysed by S-adenosylmethionine synthetase: DN92_03505, DN92_10220.
- S-Adenosyl-L-homocysteine => S-Ribosyl-L-homocysteine. S-Adenosyl-L-homocysteine + H2O <=> S-Ribosyl-L-homocysteine + Adenine (R00194, EC 3.2.2.9). Catalysed by adenosylhomocysteine nucleosidase: DN92_05875.
- D-Fructose 1,6-bisphosphate <=> D-Glyceraldehyde 3-phosphate. D-Fructose 1,6-bisphosphate <=> Glycerone phosphate + D-Glyceraldehyde 3-phosphate (R01068, EC 4.1.2.13). Catalysed by fructose-bisphosphate aldolase, class II: DN92_09320.
- Prephenate => L-Arogenate. Oxaloacetate + L-Arogenate <=> L-Aspartate + Prephenate (R01731, EC 2.6.1.57). Catalysed by aromatic-amino-acid transaminase: DN92_07665.
- L-Arogenate => L-Phenylalanine. L-Arogenate <=> L-Phenylalanine + H2O + CO2 (R00691, EC 4.2.1.51). Catalysed by chorismate mutase / prephenate dehydratase: DN92_08265.
- L-Serine => O-Acetyl-L-serine. L-Serine + Acetyl-CoA <=> O-Acetyl-L-serine + CoA (R00586, EC 2.3.1.30). Catalysed by serine O-acetyltransferase: cysE (DN92_05975).
- D-Ribose 5-phosphate => 5-Phospho-alpha-D-ribose 1-diphosphate. ATP + D-Ribose 5-phosphate <=> AMP + 5-Phospho-alpha-D-ribose 1-diphosphate (R01049, EC 2.7.6.1). Catalysed by ribose-phosphate pyrophosphokinase: DN92_09790.
- 3-Methyl-2-oxobutanoic acid => alpha-Isopropylmalate. alpha-Isopropylmalate + CoA <=> Acetyl-CoA + 3-Methyl-2-oxobutanoic acid + H2O (R01213, EC 2.3.3.13). Catalysed by 2-isopropylmalate synthase: DN92_04545.
- alpha-Isopropylmalate => (2R,3S)-3-Isopropylmalate. (2R,3S)-3-Isopropylmalate <=> alpha-Isopropylmalate (R10170, EC 4.2.1.33). Catalysed by 3-isopropylmalate/(R)-2-methylmalate dehydratase large subunit: leuC; 3-isopropylmalate/(R)-2-methylmalate dehydratase small subunit: leuD.
- (2R,3S)-3-Isopropylmalate => 4-Methyl-2-oxopentanoate. (2R,3S)-3-Isopropylmalate + NAD+ <=> 4-Methyl-2-oxopentanoate + CO2 + NADH + H+ (R10052, EC 1.1.1.85). Catalysed by 3-isopropylmalate dehydrogenase: leuB.
- L-Glutamine => L-Glutamate. 2 L-Glutamate + NADP+ <=> L-Glutamine + 2-Oxoglutarate + NADPH + H+ (R00114, EC 1.4.1.13). Catalysed by glutamate synthase (NADPH) large chain: DN92_00475; glutamate synthase (NADPH) small chain: gltD (DN92_00480).
- Glycine <=> L-Serine. 5,10-Methylenetetrahydrofolate + Glycine + H2O <=> Tetrahydrofolate + L-Serine (R00945, EC 2.1.2.1). Catalysed by glycine hydroxymethyltransferase: glyA (DN92_01425).
- L-Serine => Pyruvate. L-Serine <=> Pyruvate + Ammonia (R00220, EC 4.3.1.19). Catalysed by threonine dehydratase: ilvA.
- 2-Oxoglutarate <=> L-Glutamate. L-Alanine + 2-Oxoglutarate <=> Pyruvate + L-Glutamate (R00258, EC 2.6.1.2). Catalysed by alanine-synthesizing transaminase: DN92_07820.
- (S)-1-Pyrroline-5-carboxylate => L-Proline. L-Proline + NAD+ <=> (S)-1-Pyrroline-5-carboxylate + NADH + H+ (R01248, EC 1.5.1.2). Catalysed by pyrroline-5-carboxylate reductase: DN92_09195.
- O-Acetyl-L-serine => S-Sulfo-L-cysteine. O-Acetyl-L-serine + Thiosulfate <=> S-Sulfo-L-cysteine + Acetate (R03132, EC 2.5.1.144). Catalysed by S-sulfo-L-cysteine synthase (O-acetyl-L-serine-dependent): DN92_08205.
- L-Histidinol => L-Histidine. L-Histidinol + 2 NAD+ + H2O <=> L-Histidine + 2 NADH + 2 H+ (R01158, EC 1.1.1.23). Catalysed by histidinol dehydrogenase: hisD.
- L-Leucine <=> 4-Methyl-2-oxopentanoate. L-Leucine + 2-Oxoglutarate <=> 4-Methyl-2-oxopentanoate + L-Glutamate (R01090, EC 2.6.1.42). Catalysed by branched-chain amino acid aminotransferase: DN92_09335.

Name of this pathway: Biosynthesis of amino acids - Polynucleobacter arcticus
KEGG pathway pard01230
Class: Pathway map

This map presents a modular architecture of the biosynthesis pathways of twenty amino acids, which may be viewed as consisting of the core part and its extensions. The core part is the KEGG module for conversion of three-carbon compounds from glyceraldehyde-3P to pyruvate, together with the pathways around serine and glycine. This KEGG module is the most conserved one in the KEGG MODULE database and is found in almost all the completely sequenced genomes. The extensions are the pathways containing the reaction modules RM001, RM033, RM032, and RM002 for biosynthesis of branched-chain amino acids (left) and basic amino acids (bottom), and the pathways for biosynthesis of histidine and aromatic amino acids (top right). It is interesting to note that the so-called essential amino acids that cannot be synthesized in human and other organisms generally appear in these extensions. Furthermore, the bottom extension of basic amino acids appears to be most divergent containing multiple pathways for lysine biosynthesis and multiple gene sets for arginine biosynthesis.

[Modules complete in this genome]
- Valine/isoleucine biosynthesis, pyruvate => valine / 2-oxobutanoate => isoleucine (M00019)
- Shikimate pathway, phosphoenolpyruvate + erythrose-4P => chorismate (M00022)
- Tryptophan biosynthesis, chorismate => tryptophan (M00023)
- Phenylalanine biosynthesis, chorismate => phenylpyruvate => phenylalanine (M00024)
- Tyrosine biosynthesis, chorismate => HPP => tyrosine (M00025)
- Histidine biosynthesis, PRPP => histidine (M00026)
- Ornithine biosynthesis, glutamate => ornithine (M00028)
- Citrate cycle, first carbon oxidation, oxaloacetate => 2-oxoglutarate (M00010)
- Glycolysis, core module involving three-carbon compounds (M00002)
- PRPP biosynthesis, ribose-5P => PRPP (M00005)
- Pentose phosphate pathway, non-oxidative phase, fructose-6P => ribose-5P (M00007)
- Proline biosynthesis, glutamate => proline (M00015)
- Lysine biosynthesis, succinyl-DAP pathway, aspartate => lysine (M00016)
- Threonine biosynthesis, aspartate => homoserine => threonine (M00018)
- Isoleucine biosynthesis, threonine => 2-oxobutanoate => isoleucine (M00570)
- Leucine biosynthesis, 2-oxoisovalerate => 2-oxoisocaproate (M00432)
- Arginine biosynthesis, ornithine => arginine (M00844)
